One subsystem of AGORA 1.03 Acinetobacter pittii ANC 4052, a genome-scale metabolic model of Acinetobacter pittii ANC 4052: 12 reactions and 9 genes.

1. Cobinamide adenyltransferase, EC 2.5.1.17
   ATP + Cobinamide + H+ ⇌ Adenosyl cobinamide + triphosphate(5-)  (cytosol)
   Genes: g.31207.CDS.670

2. Adenosyl cobinamide kinase, EC 2.7.1.156
   Adenosyl cobinamide + ATP → Adenosyl cobinamide phosphate + ADP + H+  (cytosol)
   Genes: g.31207.CDS.2471

3. Adenosyl cobinamide phosphate guanyltransferase, EC 2.7.7.62
   Adenosyl cobinamide phosphate + GTP + H+ → Adenosine-GDP-cobinamide + Diphosphate  (cytosol)
   Genes: 1217689.3.peg.2439

4. Adenosylcobalamin 5-phosphate synthase, EC 2.7.8.26
   Adenosine-GDP-cobinamide + N1-(alpha-D-ribosyl)-5,6-dimethylbenzimidazole → Adenosylcobalamin + GMP + H+  (cytosol)
   Genes: 1217689.3.peg.2443

5. Adenosyl cobinamide kinase (GTP)
   Adenosyl cobinamide + GTP → Adenosyl cobinamide phosphate + GDP + H+  (cytosol)
   Genes: g.31207.CDS.2471

6. cob(II)yrinic acid a,c-diamide reductase
   2 Cob(II)yrinate a,c diamide + NADH → 2 Cob(I)yrinate a,c diamide + H+ + NAD+  (cytosol)
   Genes: 1217689.3.peg.303

7. cob(I)yrinic acid a,c-diamide adenosyltransferase, EC 2.5.1.17
   ATP + Cob(I)yrinate a,c diamide + H+ → Adenosyl cobyrinate diamide + triphosphate(5-)  (cytosol)
   Genes: 1217689.3.peg.303

8. alpha-ribazole 5-phosphate phosphatase, EC 3.1.3.73
   N1-(5-Phospho-alpha-D-ribosyl)-5,6-dimethylbenzimidazole + H2O → phosphate + N1-(alpha-D-ribosyl)-5,6-dimethylbenzimidazole  (cytosol)
   Genes: g.31207.CDS.2588 or g.31207.CDS.2821

9. sirohydrochlorin ferrochelatase, EC 4.99.1.4
   Fe2+ + sirohydrochlorin → 3 H+ + Siroheme  (cytosol)
   Genes: g.31207.CDS.701

10. S adenosyl L methionine uroporphyrinogen III C methyltransferase
   S-Adenosyl-L-methionine + Uroporphyrinogen III ⇌ S-Adenosyl-L-homocysteine + H+ + Precorrin 1  (cytosol)
   Genes: g.31207.CDS.701

11. S adenosyl L methionine precorrin 1 C methyltransferase
   S-Adenosyl-L-methionine + Precorrin 1 ⇌ S-Adenosyl-L-homocysteine + dihydrosirohydrochlorin  (cytosol)
   Genes: g.31207.CDS.701

12. sirohydrochlorin cobaltochelatase, EC 4.99.1.3
   Co2+ + dihydrosirohydrochlorin → cobalt-precorrin 2 + 3 H+  (cytosol)
   Genes: 1217689.3.peg.135

Subsystem: Vitamin B12 metabolism